1496.5996.PATRIC.KEGGprot.bhi (csbl/cdifficile_diet_interactions): Monoterpenoid biosynthesis
Organism: an organism or community that the file does not name
4 reactions and 1 gene.
The model file names no subsystems; reactions are grouped by the subsystem or pathway that their identifiers have in BiGG, VMH, KEGG or MetaCyc, so a group may be only a fragment of its pathway.

reaction | equation | compartment | EC | gene rule | PMID
(-)-Limonene,NADPH:oxygen oxidoreductase (6-hydroxylating) | Limonene + NADPH + O2 + H+ -> (-)-trans-Carveol + H2O + NADP | cytosol | 1.14.13.48 | ag:AAC25032 | -
Carveol Dehydrogenase | NADP + (-)-trans-Carveol <-> Carvol + NADPH + H+ | cytosol | 1.1.1.243 | ag:AAC25032 | -
(-)-Limonene,NADPH:oxygen oxidoreductase (7-hydroxylating) | NADPH + O2 + H+ + Limonene -> Perillyl alcohol + H2O + NADP | cytosol | 1.14.13.49 | ag:AAC25032 | -
Geranyl-Diphosphate Diphosphate-Lyase [Cyclizing, (-)-Endo-Fenchol-Forming] | H2O + Geranyldiphosphate <-> Fenchyl alcohol + PPi + H+ | cytosol | 4.2.3.10 | - | -